One subsystem of BbovisT2Bo (maureencarey/paradigm), a genome-scale metabolic model of an organism or community that the file does not name: 3 reactions and 3 genes.
The model file names no subsystems; reactions are grouped by the subsystem or pathway that their identifiers have in BiGG, VMH, KEGG or MetaCyc, so a group may be only a fragment of its pathway.

1. Cytochrome P-450 reductase, cytosol, EC 1.6.2.4
   Oxidized flavoprotein (cytochrome P-450) + H+ + Nicotinamide adenine dinucleotide phosphate - reduced -> Reduced flavoprotein (cytochrome P-450) + Nicotinamide adenine dinucleotide phosphate  (cytosol)
   Genes: BBOV_I002330-t26_1-p1

2. 6-thioinosine 5'-monophosphate:NAD oxidoreductase, EC 1.1.1.205
   6-Thioinosine-5'-monophosphate + H2O + Nicotinamide adenine dinucleotide -> 6-Thioxanthine 5'-monophosphate + H+ + Nicotinamide adenine dinucleotide - reduced  (cytosol)
   Genes: BBOV_IV006900-t26_1-p1

3. 6-thioxanthine 5'-monophosphate:L-glutamine amido-ligase, EC 6.3.5.2
   6-Thioxanthine 5'-monophosphate + ATP + L-Glutamine + H2O -> 6-Thioguanosine monophosphate + AMP + L-Glutamate + 2 H+ + Diphosphate  (cytosol)
   Genes: BBOV_IV009110-t26_1-p1

Genes: BBOV_I002330-t26_1-p1, BBOV_IV009110-t26_1-p1, BBOV_IV006900-t26_1-p1

Subsystem: Drug metabolism - other enzymes